Cardiolipin Biosynthesis CL(10:0/17:0/i-21:0/i-22:0) (SMP0178580)

Organism: Homo sapiens
Category: Metabolite Pathway / Metabolic

Reactions among these elements:
1. Dihydroxyacetone phosphate + NADH => Glycerol 3-phosphate + NAD; enzyme: Glycerol-3-phosphate dehydrogenase [NAD(+)], cytoplasmic (GPD1)
2. Decanoyl-CoA + Glycerol 3-phosphate => Coenzyme A + LysoPA(10:0/0:0); enzyme: Glycerol-3-phosphate acyltransferase (GPAM), glycerol-3-phosphate acyltransferase
3. LysoPA(10:0/0:0) + Heptadecanoyl-CoA => Coenzyme A + PA(10:0/17:0); enzyme: 1-Acyl-sn-glycerol-3-phosphate acyltransferase epsilon

Proteins:
Glycerol-3-phosphate dehydrogenase [NAD(+)], cytoplasmic (GPD1, P21695); 1-Acyl-sn-glycerol-3-phosphate acyltransferase epsilon (AGPAT5, Q9NUQ2); Phosphatidate cytidylyltransferase 2 (CDS2, O95674); CDP-diacylglycerol--glycerol-3-phosphate 3-phosphatidyltransferase, mitochondrial (PGS1, Q32NB8); Phosphatidylglycerophosphatase and protein-tyrosine phosphatase 1 (PTPMT1, Q8WUK0); Cardiolipin synthase (CRLS1, Q9UJA2); Glycerol-3-phosphate acyltransferase

Genes in the diagram:
GPAM

Metabolites:
CDP-DG(i-21:0/i-22:0); Coenzyme A; Cytidine monophosphate; Cytidine triphosphate; Decanoyl-CoA; Dihydroxyacetone phosphate; Glycerol 3-phosphate; Heptadecanoyl-CoA; Hydrogen Ion; LysoPA(10:0/0:0); NAD; NADH; PA(10:0/17:0); PG(16:0/16:0); Phosphate; Pyrophosphate; Water

Description:
Cardiolipin (CL) is an important component of the inner mitochondrial membrane where it constitutes about 20% of the total lipid composition. It is essential for the optimal function of numerous enzymes that are involved in mitochondrial energy metabolism (Wikipedia). Cardiolipin biosynthesis occurs mainly in the mitochondria, but there also exists an alternative synthesis route for CDP-diacylglycerol that takes place in the endoplasmic reticulum. This second route may supplement this pathway. All membrane-localized enzymes are coloured dark green in the image. First, dihydroxyacetone phosphate (or glycerone phosphate) from glycolysis is used by the cytosolic enzyme glycerol-3-phosphate dehydrogenase [NAD(+)] to synthesize sn-glycerol 3-phosphate. Second, the mitochondrial outer membrane enzyme glycerol-3-phosphate acyltransferase esterifies an acyl-group to the sn-1 position of sn-glycerol 3-phosphate to form 1-acyl-sn-glycerol 3-phosphate (lysophosphatidic acid or LPA). Third, the enzyme 1-acyl-sn-glycerol-3-phosphate acyltransferase converts LPA into phosphatidic acid (PA or 1,2-diacyl-sn-glycerol 3-phosphate) by esterifying an acyl-group to the sn-2 position of the glycerol backbone. PA is then transferred to the inner mitochondrial membrane to continue cardiolipin synthesis. Fourth, magnesium-dependent phosphatidate cytidylyltransferase catalyzes the conversion of PA into CDP-diacylglycerol. Fifth, CDP-diacylglycerol--glycerol-3-phosphate 3-phosphatidyltransferase synthesizes phosphatidylglycerophosphate (PGP). Sixth, phosphatidylglycerophosphatase and protein-tyrosine phosphatase dephosphorylates PGP to form phosphatidylglycerol (PG). Last, cardiolipin synthase catalyzes the synthesis of cardiolipin by transferring a phosphatidyl group from a second CDP-diacylglycerol to PG. It requires a divalent metal cation cofactor.

References:
PMID 16678169, PMID 21173190, PMID 22409430, PMID 18238778, PMID 16460752, PMID 24549054, PMID 7772607, PMID 14702039, PMID 17974005